Fatty acid oxidation in Blastococcus massiliensis AP3
Subsystem of AGORA 1.03 Blastococcus massiliensis AP3, a genome-scale metabolic model of Blastococcus massiliensis AP3. It holds 9 reactions and 9 genes.

- Acetyl-CoA + Butanoyl-CoA ⇌ 3-Oxohexanoyl-CoA + CoA in the cytosol. acetyl-CoA C-acyltransferase (butanoyl-CoA) (r) (EC 2.3.1.16, 2.3.1.9), encoded by (g.208017.CDS.2697 or g.208017.CDS.1003 or g.208017.CDS.1800 or g.208017.CDS.1447) or (g.208017.CDS.1003 or g.208017.CDS.2697 or g.208017.CDS.1447 or g.208017.CDS.3104 or g.208017.CDS.1800).
- Acetyl-CoA + Hexanoyl-CoA (n-C6:0CoA) ⇌ 3-Oxooctanoyl-CoA + CoA in the cytosol. acetyl-CoA C-acyltransferase (hexanoyl-CoA) (r) (EC 2.3.1.9), encoded by g.208017.CDS.1447 or g.208017.CDS.1800 or g.208017.CDS.2697 or g.208017.CDS.1003.
- Acetyl-CoA + Octanoyl-CoA (n-C8:0CoA) ⇌ 3-Oxodecanoyl-CoA + CoA in the cytosol. acetyl-CoA C-acyltransferase (octanoyl-CoA) (r) (EC 2.3.1.16, 2.3.1.9), encoded by g.208017.CDS.1003 or g.208017.CDS.2697 or g.208017.CDS.1800 or g.208017.CDS.1447.
- Acetyl-CoA + Decanoyl-CoA (n-C10:0CoA) ⇌ 3-Oxododecanoyl-CoA + CoA in the cytosol. acetyl-CoA C-acyltransferase (decanoyl-CoA) (r) (EC 2.3.1.9), encoded by g.208017.CDS.2697 or g.208017.CDS.1003 or g.208017.CDS.1800 or g.208017.CDS.1447.
- Acetyl-CoA + Dodecanoyl-CoA (n-C12:0CoA) ⇌ 3-Oxotetradecanoyl-CoA + CoA in the cytosol. acetyl-CoA C-acyltransferase (dodecanoyl-CoA) (r) (EC 2.3.1.16, 2.3.1.9), encoded by g.208017.CDS.1003 or g.208017.CDS.2697 or g.208017.CDS.1447 or g.208017.CDS.1800.
- Acetyl-CoA + Tetradecanoyl-CoA (n-C14:0CoA) ⇌ 3-oxopalmitoyl-CoA(4-) + CoA in the cytosol. acetyl-CoA C-acyltransferase (tetradecanoyl-CoA) (r) (EC 2.3.1.155, 2.3.1.16, 2.3.1.9), encoded by g.208017.CDS.1447 or g.208017.CDS.1800 or g.208017.CDS.1003 or g.208017.CDS.2697.
- Acetyl-CoA + ATP + Bicarbonate → ADP + H+ + Malonyl-CoA + phosphate in the cytosol. Acetyl Coenzyme A Carboxylase (EC 6.4.1.2), encoded by g.208017.CDS.1823.
- acyl carrier protein + Malonyl-CoA ⇌ CoA + Malonyl-[acyl-carrier protein] in the cytosol. Malonyl Coenzyme A-Acp Transacylase (EC 2.3.1.-, 2.3.1.0, 2.3.1.39), encoded by g.208017.CDS.665.
- acyl carrier protein + Acetyl-CoA ⇌ Acetyl-ACP + CoA in the cytosol. Acetyl Coenzyme A Acp Transacylase (EC 2.3.1.-, 2.3.1.179, 2.3.1.180), encoded by g.208017.CDS.136 and g.208017.CDS.952.

Genes: g.208017.CDS.2697, g.208017.CDS.1003, g.208017.CDS.1800, g.208017.CDS.1447, g.208017.CDS.3104, g.208017.CDS.1823, g.208017.CDS.136, g.208017.CDS.952, g.208017.CDS.665